One subsystem of The Consensus Genome-Scale Metabolic Model of Yeast (ModelSEED/ModelSEEDDatabase), a genome-scale metabolic model of an organism or community that the file does not name: 8 reactions and 2 genes.

1. phosphatidylinositol 3-kinase (1-16:0, 2-16:1), vacuolar membrane, EC 2.7.1.137, 2.7.11.1
   1-phosphatidyl-1D-myo-inositol (1-16:0, 2-16:1) + ATP → H+ + ADP + 1-phosphatidyl-1D-myo-inositol 3-phosphate (1-16:0, 2-16:1)  (vacuolar membrane)
   Genes: COBRAProtein58 [VPS15] and COBRAProtein618 [VPS34]
   Evidence: PMID 22345606

2. phosphatidylinositol 3-kinase (1-16:1, 2-16:1), vacuolar membrane, EC 2.7.1.137, 2.7.11.1
   ATP + 1-phosphatidyl-1D-myo-inositol (1-16:1, 2-16:1) → H+ + ADP + 1-phosphatidyl-1D-myo-inositol 3-phosphate (1-16:1, 2-16:1)  (vacuolar membrane)
   Genes: COBRAProtein58 [VPS15] and COBRAProtein618 [VPS34]
   Evidence: PMID 22345606

3. phosphatidylinositol 3-kinase (1-18:0, 2-16:1), vacuolar membrane, EC 2.7.1.137, 2.7.11.1
   ATP + 1-phosphatidyl-1D-myo-inositol (1-18:0, 2-16:1) → H+ + ADP + 1-phosphatidyl-1D-myo-inositol 3-phosphate (1-18:0, 2-16:1)  (vacuolar membrane)
   Genes: COBRAProtein58 [VPS15] and COBRAProtein618 [VPS34]
   Evidence: PMID 22345606

4. phosphatidylinositol 3-kinase (1-18:1, 2-16:1), vacuolar membrane, EC 2.7.1.137, 2.7.11.1
   ATP + 1-phosphatidyl-1D-myo-inositol (1-18:1, 2-16:1) → H+ + ADP + 1-phosphatidyl-1D-myo-inositol 3-phosphate (1-18:1, 2-16:1)  (vacuolar membrane)
   Genes: COBRAProtein58 [VPS15] and COBRAProtein618 [VPS34]
   Evidence: PMID 22345606

5. phosphatidylinositol 3-kinase (1-16:0, 2-18:1), vacuolar membrane, EC 2.7.1.137, 2.7.11.1
   ATP + 1-phosphatidyl-1D-myo-inositol (1-16:0, 2-18:1) → H+ + ADP + 1-phosphatidyl-1D-myo-inositol 3-phosphate (1-16:0, 2-18:1)  (vacuolar membrane)
   Genes: COBRAProtein58 [VPS15] and COBRAProtein618 [VPS34]
   Evidence: PMID 22345606

6. phosphatidylinositol 3-kinase (1-16:1, 2-18:1), vacuolar membrane, EC 2.7.1.137, 2.7.11.1
   ATP + 1-phosphatidyl-1D-myo-inositol (1-16:1, 2-18:1) → H+ + ADP + 1-phosphatidyl-1D-myo-inositol 3-phosphate (1-16:1, 2-18:1)  (vacuolar membrane)
   Genes: COBRAProtein58 [VPS15] and COBRAProtein618 [VPS34]
   Evidence: PMID 22345606

7. phosphatidylinositol 3-kinase (1-18:0, 2-18:1), vacuolar membrane, EC 2.7.1.137, 2.7.11.1
   ATP + 1-phosphatidyl-1D-myo-inositol (1-18:0, 2-18:1) → H+ + ADP + 1-phosphatidyl-1D-myo-inositol 3-phosphate (1-18:0, 2-18:1)  (vacuolar membrane)
   Genes: COBRAProtein58 [VPS15] and COBRAProtein618 [VPS34]
   Evidence: PMID 22345606

8. phosphatidylinositol 3-kinase (1-18:1, 2-18:1), vacuolar membrane, EC 2.7.1.137, 2.7.11.1
   ATP + 1-phosphatidyl-1D-myo-inositol (1-18:1, 2-18:1) → H+ + ADP + 1-phosphatidyl-1D-myo-inositol 3-phosphate (1-18:1, 2-18:1)  (vacuolar membrane)
   Genes: COBRAProtein58 [VPS15] and COBRAProtein618 [VPS34]
   Evidence: PMID 22345606

Subsystem: Autophagy - other